# Cardiolipin Biosynthesis CL(i-14:0/i-13:0/i-15:0/a-21:0)[rac] (SMP0386347)

Organism: Homo sapiens
Category: Metabolite Pathway / Metabolic

## Summary
Cardiolipin (CL) is an important component of the inner mitochondrial membrane where it constitutes about 20% of the total lipid composition. It is essential for the optimal function of numerous enzymes that are involved in mitochondrial energy metabolism (Wikipedia). Cardiolipin biosynthesis occurs mainly in the mitochondria, but there also exists an alternative synthesis route for CDP-diacylglycerol that takes place in the endoplasmic reticulum. This second route may supplement this pathway. All membrane-localized enzymes are coloured dark green in the image. First, dihydroxyacetone phosphate (or glycerone phosphate) from glycolysis is used by the cytosolic enzyme glycerol-3-phosphate dehydrogenase [NAD(+)] to synthesize sn-glycerol 3-phosphate. Second, the mitochondrial outer membrane enzyme glycerol-3-phosphate acyltransferase esterifies an acyl-group to the sn-1 position of sn-glycerol 3-phosphate to form 1-acyl-sn-glycerol 3-phosphate (lysophosphatidic acid or LPA). Third, the enzyme 1-acyl-sn-glycerol-3-phosphate acyltransferase converts LPA into phosphatidic acid (PA or 1,2-diacyl-sn-glycerol 3-phosphate) by esterifying an acyl-group to the sn-2 position of the glycerol backbone. PA is then transferred to the inner mitochondrial membrane to continue cardiolipin synthesis. Fourth, magnesium-dependent phosphatidate cytidylyltransferase catalyzes the conversion of PA into CDP-diacylglycerol. Fifth, CDP-diacylglycerol--glycerol-3-phosphate 3-phosphatidyltransferase synthesizes phosphatidylglycerophosphate (PGP). Sixth, phosphatidylglycerophosphatase and protein-tyrosine phosphatase dephosphorylates PGP to form phosphatidylglycerol (PG). Last, cardiolipin synthase catalyzes the synthesis of cardiolipin by transferring a phosphatidyl group from a second CDP-diacylglycerol to PG. It requires a divalent metal cation cofactor.

## Proteins
Glycerol-3-phosphate dehydrogenase [NAD(+)], cytoplasmic (GPD1, P21695); 1-Acyl-sn-glycerol-3-phosphate acyltransferase epsilon (AGPAT5, Q9NUQ2); Phosphatidate cytidylyltransferase 2 (CDS2, O95674); CDP-diacylglycerol--glycerol-3-phosphate 3-phosphatidyltransferase, mitochondrial (PGS1, Q32NB8); Phosphatidylglycerophosphatase and protein-tyrosine phosphatase 1 (PTPMT1, Q8WUK0); Cardiolipin synthase (CRLS1, Q9UJA2); Glycerol-3-phosphate acyltransferase

## Genes in the diagram
GPAM

## Metabolites
CDP-DG(i-14:0/i-13:0); CDP-DG(i-15:0/a-21:0); Coenzyme A; Cytidine monophosphate; Cytidine triphosphate; Dihydroxyacetone phosphate; Glycerol 3-phosphate; Hydrogen Ion; Isotetradecanoyl-CoA; Isotridecanoyl-CoA; LysoPA(i-14:0/0:0); NAD; NADH; PA(i-14:0/i-13:0); PG(16:0/16:0); PGP(i-14:0/i-13:0); Phosphate; Pyrophosphate; Water

## Reactions among these elements
1. Dihydroxyacetone phosphate + NADH => Glycerol 3-phosphate + NAD; catalyst: Glycerol-3-phosphate dehydrogenase [NAD(+)], cytoplasmic (GPD1)
2. Isotetradecanoyl-CoA + Glycerol 3-phosphate => Coenzyme A + LysoPA(i-14:0/0:0); catalyst: Glycerol-3-phosphate acyltransferase (GPAM)
3. LysoPA(i-14:0/0:0) + Isotridecanoyl-CoA => PA(i-14:0/i-13:0) + Coenzyme A; catalyst: 1-Acyl-sn-glycerol-3-phosphate acyltransferase epsilon (AGPAT5)
4. Cytidine triphosphate + PA(i-14:0/i-13:0) => Pyrophosphate + CDP-DG(i-14:0/i-13:0); catalyst: Phosphatidate cytidylyltransferase 2 (CDS2)
5. CDP-DG(i-14:0/i-13:0) + Glycerol 3-phosphate => PGP(i-14:0/i-13:0) + Cytidine monophosphate; catalyst: CDP-diacylglycerol--glycerol-3-phosphate 3-phosphatidyltransferase, mitochondrial (PGS1)

## References
PMID 16678169, PMID 21173190, PMID 22409430, PMID 16460752, PMID 24549054, PMID 7772607, PMID 14702039, PMID 17974005